# Terpenoid backbone biosynthesis - Escherichia coli W
KEGG pathway elw00900
Organism: Escherichia coli W (Prokaryotes > Bacteria > Enterobacteria > Escherichia)
Derived from the reference map by orthology, which does not show that the pathway is active here.
Class: Metabolism > Metabolism of terpenoids and polyketides

Terpenoids, also known as isoprenoids, are a large class of natural products consisting of isoprene (C5) units. There are two biosynthetic pathways, the mevalonate pathway and the non-mevalonate pathway or the MEP/DOXP pathway, for the terpenoid building blocks: isopentenyl diphosphate (IPP) and dimethylallyl diphosphate (DMAPP). The action of prenyltransferases then generates higher-order building blocks: geranyl diphosphate (GPP), farsenyl diphosphate (FPP), and geranylgeranyl diphosphate (GGPP), which are the precursors of monoterpenoids (C10), sesquiterpenoids (C15), and diterpenoids (C20), respectively. Condensation of these building blocks gives rise to the precursors of sterols (C30) and carotenoids (C40). The MEP/DOXP pathway is absent in higher animals and fungi, but in green plants the MEP/DOXP and mevalonate pathways co-exist in separate cellular compartments. The MEP/DOXP pathway, operating in the plastids, is responsible for the formation of essential oil monoterpenes and linalyl acetate, some sesquiterpenes, diterpenes, and carotenoids and phytol. The mevalonate pathway, operating in the cytosol, gives rise to triterpenes, sterols, and most sesquiterpenes.

C5 isoprenoid biosynthesis, non-mevalonate pathway (module M00096, complete in this genome):
Step 1: D-Glyceraldehyde 3-phosphate + Pyruvate <=> 1-Deoxy-D-xylulose 5-phosphate. Pyruvate + D-Glyceraldehyde 3-phosphate <=> 1-Deoxy-D-xylulose 5-phosphate + CO2 (R05636, EC 2.2.1.7). Catalysed by 1-deoxy-D-xylulose-5-phosphate synthase: dxs (ECW_m0489).
Step 2: 1-Deoxy-D-xylulose 5-phosphate => 2-C-Methyl-D-erythritol 4-phosphate. 2-C-Methyl-D-erythritol 4-phosphate + NADP+ <=> 1-Deoxy-D-xylulose 5-phosphate + NADPH + H+ (R05688, EC 1.1.1.267). Catalysed by 1-deoxy-D-xylulose-5-phosphate reductoisomerase: dxr (ECW_m0169).
Step 3: 2-C-Methyl-D-erythritol 4-phosphate => 4-(Cytidine 5'-diphospho)-2-C-methyl-D-erythritol. 2-C-Methyl-D-erythritol 4-phosphate + CTP <=> 4-(Cytidine 5'-diphospho)-2-C-methyl-D-erythritol + Diphosphate (R05633, EC 2.7.7.60). Catalysed by 2-C-methyl-D-erythritol 4-phosphate cytidylyltransferase: ispD (ECW_m2953).
Step 4: 4-(Cytidine 5'-diphospho)-2-C-methyl-D-erythritol => 2-Phospho-4-(cytidine 5'-diphospho)-2-C-methyl-D-erythritol. 4-(Cytidine 5'-diphospho)-2-C-methyl-D-erythritol + ATP <=> 2-Phospho-4-(cytidine 5'-diphospho)-2-C-methyl-D-erythritol + ADP (R05634, EC 2.7.1.148). Catalysed by 4-diphosphocytidyl-2-C-methyl-D-erythritol kinase: ispE (ECW_m1294).
Step 5: 2-Phospho-4-(cytidine 5'-diphospho)-2-C-methyl-D-erythritol => 2-C-Methyl-D-erythritol 2,4-cyclodiphosphate. 2-Phospho-4-(cytidine 5'-diphospho)-2-C-methyl-D-erythritol <=> 2-C-Methyl-D-erythritol 2,4-cyclodiphosphate + CMP (R05637, EC 4.6.1.12). Catalysed by 2-C-methyl-D-erythritol 2,4-cyclodiphosphate synthase: ispF (ECW_m2952).
Step 6: 2-C-Methyl-D-erythritol 2,4-cyclodiphosphate => 1-Hydroxy-2-methyl-2-butenyl 4-diphosphate. 2-C-Methyl-D-erythritol 2,4-cyclodiphosphate + 2 Reduced ferredoxin <=> 1-Hydroxy-2-methyl-2-butenyl 4-diphosphate + H2O + 2 Oxidized ferredoxin (R08689, EC 1.17.7.1). Catalysed by (E)-4-hydroxy-3-methylbut-2-enyl-diphosphate synthase: ispG (ECW_m2740). Alternatively: 1-Hydroxy-2-methyl-2-butenyl 4-diphosphate + H2O + Oxidized flavodoxin <=> 2-C-Methyl-D-erythritol 2,4-cyclodiphosphate + Reduced flavodoxin (R10859, EC 1.17.7.3). Catalysed by (E)-4-hydroxy-3-methylbut-2-enyl-diphosphate synthase: ispG.
Step 7: 1-Hydroxy-2-methyl-2-butenyl 4-diphosphate => Isopentenyl diphosphate. 1-Hydroxy-2-methyl-2-butenyl 4-diphosphate + 2 Reduced ferredoxin + 2 H+ <=> Isopentenyl diphosphate + 2 Oxidized ferredoxin + H2O (R05884, EC 1.17.7.4). Catalysed by 4-hydroxy-3-methylbut-2-en-1-yl diphosphate reductase: ispH (ECW_m0028).
Step 8: Isopentenyl diphosphate <=> Dimethylallyl diphosphate (R01123, EC 5.3.3.2). Catalysed by isopentenyl-diphosphate Delta-isomerase: idi (ECW_m3142).

C10-C20 isoprenoid biosynthesis, bacteria (module M00364, complete in this genome):
Step 1: Dimethylallyl diphosphate + Isopentenyl diphosphate => Geranyl diphosphate. Dimethylallyl diphosphate + Isopentenyl diphosphate <=> Diphosphate + Geranyl diphosphate (R01658, EC 2.5.1.1). Catalysed by farnesyl diphosphate synthase: ispA (ECW_m0490).
Step 2: Geranyl diphosphate + Isopentenyl diphosphate => trans,trans-Farnesyl diphosphate. Geranyl diphosphate + Isopentenyl diphosphate <=> Diphosphate + trans,trans-Farnesyl diphosphate (R02003, EC 2.5.1.10). Catalysed by farnesyl diphosphate synthase: ispA.
Step 3: trans,trans-Farnesyl diphosphate + Isopentenyl diphosphate => Geranylgeranyl diphosphate. Reaction R02061. No gene is listed for this step.

Further reactions:
- Acetyl-CoA <=> Acetoacetyl-CoA. 2 Acetyl-CoA <=> CoA + Acetoacetyl-CoA (R00238, EC 2.3.1.9). Catalysed by acetyl-CoA C-acetyltransferase: yqeF (ECW_m3089).
- trans-Anhydromevalonate 5-phosphate => Isopentenyl phosphate. trans-Anhydromevalonate 5-phosphate <=> Isopentenyl phosphate + CO2 (R12895, EC 4.1.1.126). Catalysed by flavin prenyltransferase: ubiX (ECW_m2500), ECW_m2945.
- 1-Hydroxy-2-methyl-2-butenyl 4-diphosphate => Dimethylallyl diphosphate. Dimethylallyl diphosphate + 2 Oxidized ferredoxin + H2O <=> 1-Hydroxy-2-methyl-2-butenyl 4-diphosphate + 2 Reduced ferredoxin + 2 H+ (R08210, EC 1.17.7.4). Catalysed by 4-hydroxy-3-methylbut-2-en-1-yl diphosphate reductase: ispH.
- trans,trans-Farnesyl diphosphate => di-trans,poly-cis-Undecaprenyl diphosphate. trans,trans-Farnesyl diphosphate + 8 Isopentenyl diphosphate <=> di-trans,poly-cis-Undecaprenyl diphosphate + 8 Diphosphate (R06447, EC 2.5.1.31). Catalysed by undecaprenyl diphosphate synthase: uppS (ECW_m0170).
- trans,trans-Farnesyl diphosphate => all-trans-Octaprenyl diphosphate. trans,trans-Farnesyl diphosphate + 5 Isopentenyl diphosphate <=> all-trans-Octaprenyl diphosphate + 5 Diphosphate (R09248, EC 2.5.1.90). Catalysed by octaprenyl-diphosphate synthase: ispB (ECW_m3459).

Modules complete in this genome:
- C10-C20 isoprenoid biosynthesis, bacteria (M00364)
- C5 isoprenoid biosynthesis, non-mevalonate pathway (M00096)
